cleanWorkspace (franciscozorrilla/Chalmers-iGEM2018): Phenylalanine, tyrosine and tryptophan biosynthesis
Organism: an organism or community that the file does not name
27 reactions and 19 genes.

1. 2-deoxy-D-arabino-heptulosonate 7-phosphate synthetase (r_0020), EC 2.5.1.54
   D-erythrose 4-phosphate + H2O + phosphoenolpyruvate => 7-phospho-2-dehydro-3-deoxy-D-arabino-heptonic acid + phosphate  (system)
   Genes: KQC44935.1 or KQC45645.1
   Note: Included by getModelFromHomology

2. 3-dehydroquinate synthase (r_0040), EC 1.1.1.25, 2.5.1.19, 2.7.1.71, 4.2.1.10, 4.2.3.4
   7-phospho-2-dehydro-3-deoxy-D-arabino-heptonic acid => 3-dehydroquinate + phosphate  (system)
   Genes: KQC44845.1
   Note: Included by getModelFromHomology

3. 3-dehydroquinate dehydratase (r_0039), EC 1.1.1.25, 2.5.1.19, 2.7.1.71, 4.2.1.10, 4.2.3.4
   3-dehydroquinate => 3-dehydroshikimate + H2O  (system)
   Genes: KQC44845.1
   Note: Included by getModelFromHomology

4. shikimate dehydrogenase (r_0996), EC 1.1.1.25, 2.5.1.19, 2.7.1.71, 4.2.1.10, 4.2.3.4
   3-dehydroshikimate + H+ + NADPH => NADP(+) + shikimate  (system)
   Genes: KQC44845.1
   Note: Included by getModelFromHomology

5. prephenate dehydrogenase (NADP) (r_0939), EC 1.3.1.13
   NADP(+) + prephenate => 3-(4-hydroxyphenyl)pyruvate + CO2 + NADPH  (system)
   Genes: KQC45572.1
   Note: Included by getModelFromHomology

6. tyrosine transaminase (r_1063), EC 2.6.1.39, 2.6.1.57
   3-(4-hydroxyphenyl)pyruvate + L-glutamate <=> 2-oxoglutarate + L-tyrosine  (system)
   Genes: KQC44052.1
   Note: Included by getModelFromHomology

7. 2-aminoadipate transaminase (r_0018), EC 2.6.1.39, 2.6.1.57, 2.6.1.7
   2-oxoadipic acid + L-glutamate <=> 2-oxoglutarate + L-2-aminoadipate  (system)
   Genes: KQC43024.1 or KQC44052.1 or KQC44463.1
   Note: Included by getModelFromHomology

8. aspartate transaminase (r_0216), EC 2.6.1.1
   2-oxoglutarate + L-aspartate <=> L-glutamate + oxaloacetate  (system)
   Genes: KQC42154.1 or KQC42727.1
   Note: Included by getModelFromHomology

9. aspartate transaminase (r_0217), EC 2.6.1.1
   L-glutamate + oxaloacetate => 2-oxoglutarate + L-aspartate  (system)
   Genes: KQC42154.1 or KQC42727.1
   Note: Included by getModelFromHomology

10. L-erythro-4-hydroxyglutamate:2-oxoglutarate aminotransferase (r_0681), EC 2.6.1.1
   2-oxoglutarate + erythro-4-hydroxy-L-glutamic acid => 4-hydroxy-2-oxoglutarate + L-glutamate  (system)
   Genes: KQC42154.1 or KQC42727.1
   Note: Included by getModelFromHomology

11. histidinol-phosphate transaminase (r_0538), EC 2.6.1.9
   3-(imidazol-4-yl)-2-oxopropyl dihydrogen phosphate + L-glutamate => 2-oxoglutarate + L-histidinol phosphate  (system)
   Genes: KQC43312.1
   Note: Included by getModelFromHomology

12. phenylalanine transaminase (r_0851), EC 2.6.1.39, 2.6.1.57
   2-oxoglutarate + L-phenylalanine <=> keto-phenylpyruvate + L-glutamate  (system)
   Genes: KQC44052.1
   Note: Included by getModelFromHomology

13. phenylalanine transaminase (r_2117), EC 2.6.1.57, 2.6.1.7
   L-phenylalanine + pyruvate <=> keto-phenylpyruvate + L-alanine  (system)
   Genes: KQC43439.1
   Note: Included by getModelFromHomology

14. tryptophan transaminase (r_2118), EC 2.6.1.57, 2.6.1.7
   keto-phenylpyruvate + L-tryptophan => indole-3-pyruvate + L-phenylalanine  (system)
   Genes: KQC43439.1
   Note: Included by getModelFromHomology

15. tyrosine transaminase (r_2119), EC 2.6.1.57, 2.6.1.7
   3-(4-hydroxyphenyl)pyruvate + L-alanine <=> L-tyrosine + pyruvate  (system)
   Genes: KQC43439.1
   Note: Included by getModelFromHomology

16. tyrosine transaminase (r_1065), EC 2.6.1.1
   3-(4-hydroxyphenyl)pyruvate + L-glutamate => 2-oxoglutarate + L-tyrosine  (system)
   Genes: KQC42154.1 or KQC42727.1
   Note: Included by getModelFromHomology

17. tryptophan transaminase (r_1056), EC 2.6.1.39, 2.6.1.57
   2-oxoglutarate + L-tryptophan => indole-3-pyruvate + L-glutamate  (system)
   Genes: KQC44052.1
   Note: Included by getModelFromHomology

18. shikimate kinase (r_0997), EC 1.1.1.25, 2.5.1.19, 2.7.1.71, 4.2.1.10, 4.2.3.4
   ATP + shikimate => 3-phosphoshikimic acid + ADP + H+  (system)
   Genes: KQC44845.1
   Note: Included by getModelFromHomology

19. 3-phosphoshikimate 1-carboxyvinyltransferase (r_0065), EC 1.1.1.25, 2.5.1.19, 2.7.1.71, 4.2.1.10, 4.2.3.4
   3-phosphoshikimic acid + phosphoenolpyruvate => 5-O-(1-carboxyvinyl)-3-phosphoshikimic acid + phosphate  (system)
   Genes: KQC44845.1
   Note: Included by getModelFromHomology

20. chorismate synthase (r_0279), EC 4.2.3.5
   5-O-(1-carboxyvinyl)-3-phosphoshikimic acid => chorismate + phosphate  (system)
   Genes: KQC44007.1
   Note: Included by getModelFromHomology

21. anthranilate synthase (r_0203), EC 4.1.3.27
   chorismate + L-glutamine => anthranilate + H+ + L-glutamate + pyruvate  (system)
   Genes: KQC44405.1 and KQC42815.1
   Note: Included by getModelFromHomology

22. anthranilate phosphoribosyltransferase (r_0202), EC 2.4.2.18
   anthranilate + PRPP => diphosphate + N-(5-phospho-beta-D-ribosyl)anthranilate  (system)
   Genes: KQC44644.1
   Note: Included by getModelFromHomology

23. phosphoribosylanthranilate isomerase (r_0913), EC 5.3.1.24
   N-(5-phospho-beta-D-ribosyl)anthranilate => 1-(2-carboxyphenylamino)-1-deoxy-D-ribulose 5-phosphate  (system)
   Genes: KQC44959.1
   Note: Included by getModelFromHomology

24. indole-3-glycerol-phosphate synthase (r_0566), EC 4.1.1.48, 4.1.3.27
   1-(2-carboxyphenylamino)-1-deoxy-D-ribulose 5-phosphate + H+ => 1-C-(indol-3-yl)glycerol 3-phosphate + CO2 + H2O  (system)
   Genes: KQC42815.1
   Note: Included by getModelFromHomology

25. tryptophan synthase (indoleglycerol phosphate) (r_1055), EC 4.2.1.20
   1-C-(indol-3-yl)glycerol 3-phosphate + L-serine => glyceraldehyde 3-phosphate + H2O + L-tryptophan  (system)
   Genes: KQC43903.1
   Note: Included by getModelFromHomology

26. chorismate mutase (r_0278), EC 5.4.99.5
   chorismate => prephenate  (system)
   Genes: KQC40670.1
   Note: Included by getModelFromHomology

27. prephenate dehydratase (r_0938), EC 4.2.1.51
   H+ + prephenate => CO2 + H2O + keto-phenylpyruvate  (system)
   Genes: KQC41628.1
   Note: Included by getModelFromHomology

Genes: KQC43024.1, KQC44052.1, KQC44463.1, KQC44935.1, KQC45645.1, KQC44845.1, KQC44644.1, KQC44405.1, KQC42815.1, KQC42154.1, KQC42727.1, KQC40670.1, KQC44007.1, KQC43312.1, KQC44959.1, KQC41628.1, KQC45572.1, KQC43903.1, KQC43439.1